One subsystem of AGORA2 Salmonella enterica subsp enterica serovar Montevideo str CT 02035318, a genome-scale metabolic model of Salmonella enterica subsp enterica serovar Montevideo str CT 02035318, version 2.01: 36 reactions and 38 genes.

- H2O + Salicin 6-phosphate -> 2-(Hydroxymethyl)phenol + D-Glucose 6-phosphate in the cytosol. 6-phospho-beta-glucosidase (EC 3.2.1.86), encoded by SEEM5318_RS14500. MetaNetX MNXR68225.
- D-Glucose 6-phosphate <-> beta-D-glucose 6-phosphate in the cytosol. alpha-D-Glucose 6-phosphate ketol-isomerase (EC 5.3.1.9), encoded by SEEM5318_RS17070. MetaNetX MNXR69084.
- beta-D-glucose 6-phosphate <-> D-Fructose 6-phosphate in the cytosol. beta-D-Glucose 6-phosphate ketol-isomerase (EC 5.3.1.9), encoded by SEEM5318_RS17070. MetaNetX MNXR82946.
- ATP + D-Fructose 6-phosphate -> ADP + D-Fructose 1,6-bisphosphate + H+ in the cytosol. Phosphofructokinase (EC 2.7.1.11), encoded by 984241.3.1967_22.peg or 984241.3.2626_23.peg. MetaNetX MNXR102507.
- D-Fructose 1,6-bisphosphate <-> Dihydroxyacetone phosphate + Glyceraldehyde 3-phosphate in the cytosol. Fructose-Bisphosphate Aldolase (EC 4.1.2.13), encoded by 984241.3.1827_5.peg or 984241.3.2939_5.peg or 984241.3.4048_4.peg. Rhea 14732; KEGG R01068; MetaNetX MNXR99459.
- Dihydroxyacetone phosphate <-> Glyceraldehyde 3-phosphate in the cytosol. Triose-Phosphate Isomerase (EC 5.3.1.1), encoded by 984241.3.1948_45.peg. KEGG R01015; MetaNetX MNXR104918.
- Glyceraldehyde 3-phosphate + NAD+ + phosphate <-> 3-Phospho-D-glyceroyl phosphate + H+ + NADH in the cytosol. Glyceraldehyde-3-Phosphate Dehydrogenase (EC 1.2.1.12, 1.2.1.59), no gene assigned. Rhea 10303; KEGG R01061; MetaNetX MNXR100040.
- 3-Phospho-D-glyceroyl phosphate + H2O -> 3-Phospho-D-glycerate + H+ + phosphate in the cytosol. Acylphosphatase (EC 3.6.1.7), encoded by SEEM5318_RS11505. KEGG R01515; MetaNetX MNXR95410.
- 3-Phospho-D-glycerate + ATP <-> 3-Phospho-D-glyceroyl phosphate + ADP in the cytosol. Phosphoglycerate Kinase (EC 2.7.2.3), encoded by 984241.3.2938_30.peg. Rhea 14804; KEGG R01512; MetaNetX MNXR102538.
- Glyceraldehyde 3-phosphate + NADP+ + phosphate <-> 3-Phospho-D-glyceroyl phosphate + H+ + NADPH in the cytosol. D-Glyceraldehyde-3-phosphate:NADP+ oxidoreductase(phosphorylating) (EC 1.2.1.13, 1.2.1.59), encoded by 984241.3.3827_12.peg. MetaNetX MNXR50925.
- D-Glycerate 2-phosphate <-> 3-Phospho-D-glycerate in the cytosol. Phosphoglycerate Mutase (EC 5.4.2.1, 5.4.2.11, 5.4.2.12), encoded by 984241.3.1112_33.peg or 984241.3.1228_33.peg. Rhea 15904; KEGG R01518; MetaNetX MNXR102547.
- D-Fructose 1,6-bisphosphate + H2O -> D-Fructose 6-phosphate + phosphate in the cytosol. Fructose-Bisphosphatase (EC 3.1.3.11), encoded by 984241.3.1944_10.peg or 984241.3.2929_10.peg or 984241.3.3702_8.peg. MetaNetX MNXR99465.
- D-Glucose 6-phosphate <-> D-Fructose 6-phosphate in the cytosol. Glucose-6-Phosphate Isomerase (EC 5.3.1.9), encoded by 984241.3.3495_27.peg. MetaNetX MNXR102535.
- D-Glucose 1-phosphate <-> D-Glucose 6-phosphate in the cytosol. Phosphoglucomutase (EC 5.4.2.2, 5.4.2.5, 5.4.2.8), encoded by SEEM5318_RS18960. KEGG R08639; MetaNetX MNXR102548.
- H2O + Salicin 6-phosphate -> 2-(Hydroxymethyl)phenol + beta-D-glucose 6-phosphate in the cytosol. Salicin 6 phosphate glucohydrolase (EC 3.2.1.86), encoded by SEEM5318_RS14500. MetaNetX MNXR54928.
- Arbutin 6-phosphate + H2O -> D-Glucose 6-phosphate + Hydroquinone in the cytosol. Arbutin 6-phosphate glucohydrolase (EC 3.2.1.86), encoded by SEEM5318_RS14500. MetaNetX MNXR80352.
- Arbutin 6-phosphate + H2O -> beta-D-glucose 6-phosphate + Hydroquinone in the cytosol. Arbutin 6-phosphate glucohydrolase (EC 3.2.1.86), encoded by SEEM5318_RS14500. MetaNetX MNXR79708.
- Ethanol + NAD+ <-> Acetaldehyde + H+ + NADH in the cytosol. alcohol dehydrogenase (ethanol) (EC 1.1.1.1, 1.1.1.71), encoded by SEEM5318_RS15505 or SEEM5318_RS16465 or SEEM5318_RS18465 or SEEM5318_RS16645. Rhea 25293; KEGG R00754; MetaNetX MNXR95725.
- Acetaldehyde + H2O + NAD+ -> Acetate + 2 H+ + NADH in the cytosol. Aldehyde Dehydrogenase (Acetaldehyde, NAD) (EC 1.2.1.3, 1.2.1.5), encoded by SEEM5318_RS14115. Rhea 25297; KEGG R00710; MetaNetX MNXR95749.
- Acetate + ATP + CoA -> Acetyl-CoA + AMP + Diphosphate in the cytosol. Acetyl Coenzyme A Synthetase (EC 6.2.1.1), encoded by SEEM5318_RS17345. Rhea 23179; KEGG R00235; MetaNetX MNXR95413.
- S-Acetyldihydrolipoamide + CoA <-> Acetyl-CoA + dihydrolipoamide in the cytosol. pyruvate dehydrogenase (dihydrolipoamide) reversible (EC 2.3.1.12), encoded by SEEM5318_RS10480. MetaNetX MNXR55828.
- dihydrolipoamide + NAD+ -> H+ + lipoamide + NADH in the cytosol. pyruvate dehydrogenase (dihydrolipoamide dehydrogenase) (EC 1.8.1.4), encoded by SEEM5318_RS00295. MetaNetX MNXR55548.
- Acetaldehyde + Thiamine diphosphate <-> Hydroxy ethyl Thiamin diphosphate in the cytosol. Thiamin diphosphate carboxylase, encoded by SEEM5318_RS21605. MetaNetX MNXR73687.
- 6-Phospho-beta-D-glucosyl-(1,4)-D-glucose + H2O -> D-Glucose 6-phosphate + D-glucose in the cytosol. 6-phospho-beta-glucosidase (EC 3.2.1.86), encoded by SEEM5318_RS14500. MetaNetX MNXR93692.
- beta D-glucose <-> D-glucose in the cytosol. aldose 1-epimerase (glucose), reversible (EC 5.1.3.3), encoded by SEEM5318_RS05465. MetaNetX MNXR93728.
- ATP + D-glucose -> ADP + D-Glucose 6-phosphate + H+ in the cytosol. Hexokinase (D-Glucose:ATP) (EC 2.7.1.1, 2.7.1.2), encoded by SEEM5318_RS21595. Rhea 17828; KEGG R00299; MetaNetX MNXR100612.
- D-Glycerate 2-phosphate <-> H2O + Phosphoenolpyruvate in the cytosol. Enolase (EC 4.2.1.11), encoded by 984241.3.3061_3.peg. Rhea 10167; KEGG R00658; MetaNetX MNXR97932.
- ADP + H+ + Phosphoenolpyruvate -> ATP + Pyruvate in the cytosol. Pyruvate Kinase (EC 2.7.1.40), encoded by 984241.3.2675_36.peg or 984241.3.769_36.peg. Rhea 18160; KEGG R00200; MetaNetX MNXR103371.
- L-lactate + NAD+ <-> H+ + NADH + Pyruvate in the cytosol. L-Lactate Dehydrogenase (EC 1.1.1.27), encoded by SEEM5318_RS08545. Rhea 23447; KEGG R00703; MetaNetX MNXR101040.
- ATP + H2O + Pyruvate -> AMP + 2 H+ + Phosphoenolpyruvate + phosphate in the cytosol. phosphoenolpyruvate synthase (EC 2.7.9.2), encoded by SEEM5318_RS12955. MetaNetX MNXR4414.
- ATP + D-Fructose 1-phosphate -> ADP + D-Fructose 1,6-bisphosphate + H+ in the cytosol. fructose-1-phosphate kinase (EC 2.7.1.56), encoded by SEEM5318_RS20185 and unknown gene. MetaNetX MNXR2301.
- D-Glucose 1-phosphate + H2O -> D-glucose + phosphate in the cytosol. Glucose-1-phosphatase, irreversible, encoded by SEEM5318_RS11680.
- ATP + D-Glucose 1-phosphate + H+ -> ADP alpha-D-glucoside(2-) + Diphosphate in the cytosol. glucose-1-phosphate adenylyltransferase (EC 2.7.7.27), encoded by SEEM5318_RS07655 and unknown gene. MetaNetX MNXR33815.
- ATP + beta D-glucose -> ADP + beta-D-glucose 6-phosphate + H+ in the cytosol. ATPD-glucose 6-phosphotransferase (EC 2.7.1.1), encoded by SEEM5318_RS21595. MetaNetX MNXR5673.
- ATP + D-Tagatose 6-phosphate -> ADP + H+ + D-Tagatose 1,6-biphosphate in the cytosol. Phosphofructokinase (EC 2.7.1.11), encoded by (unknown gene and SEEM5318_RS20185) or SEEM5318_RS09645. MetaNetX MNXR4173.
- D-Glyceraldehyde + H2O + NAD+ <-> D-glycerate + 2 H+ + NADH in the cytosol. D-Glyceraldehyde:NAD+ Oxidoreductase Ec:1.2.1.3, encoded by SEEM5318_RS14115. MetaNetX MNXR2740.

Genes: SEEM5318_RS14500, SEEM5318_RS17345, SEEM5318_RS11505, SEEM5318_RS15505, SEEM5318_RS16465, SEEM5318_RS18465, SEEM5318_RS16645, SEEM5318_RS14115, 984241.3.3061_3.peg, 984241.3.1827_5.peg, 984241.3.2939_5.peg, 984241.3.4048_4.peg, 984241.3.1944_10.peg, 984241.3.2929_10.peg, 984241.3.3702_8.peg, SEEM5318_RS20185, SEEM5318_RS11680, SEEM5318_RS17070, SEEM5318_RS05465, 984241.3.3827_12.peg, SEEM5318_RS07655, SEEM5318_RS21595, SEEM5318_RS08545, SEEM5318_RS10480, SEEM5318_RS00295, 984241.3.1967_22.peg, 984241.3.2626_23.peg, SEEM5318_RS09645, 984241.3.3495_27.peg, 984241.3.2938_30.peg, 984241.3.1112_33.peg, 984241.3.1228_33.peg, SEEM5318_RS18960, SEEM5318_RS12955, 984241.3.2675_36.peg, 984241.3.769_36.peg, SEEM5318_RS21605, 984241.3.1948_45.peg

Subsystem: Glycolysis/gluconeogenesis